DNA replication - Streptococcus pyogenes MGAS10394 (serotype M6)
KEGG pathway spa03030
Organism: Streptococcus pyogenes MGAS10394 (serotype M6) (Prokaryotes > Bacteria > Bacilli > Streptococcus)
Projected from a reference pathway through KEGG orthologs, so not all of it need apply to this organism.
Class: Genetic Information Processing > Replication and repair

A complex network of interacting proteins and enzymes is required for DNA replication. Generally, DNA replication follows a multistep enzymatic pathway. At the DNA replication fork, a DNA helicase (DnaB or MCM complex) precedes the DNA synthetic machinery and unwinds the duplex parental DNA in cooperation with the SSB or RPA. On the leading strand, replication occurs continuously in a 5 to 3 direction, whereas on the lagging strand, DNA replication occurs discontinuously by synthesis and joining of short Okazaki fragments. In prokaryotes, the leading strand replication apparatus consists of a DNA polymerase (pol III core), a sliding clamp (beta), and a clamp loader (gamma delta complex). The DNA primase (DnaG) is needed to form RNA primers. Normally, during replication of the lagging-strand DNA template, an RNA primer is removed either by an RNase H or by the 5 to 3 exonuclease activity of DNA pol I, and the DNA ligase joins the Okazaki fragments. In eukaryotes, three DNA polymerases (alpha, delta, and epsilon) have been identified. DNA primase forms a permanent complex with DNA polymerase alpha. PCNA and RFC function as a clamp and a clamp loader. FEN 1 and RNase H1 remove the RNA from the Okazaki fragments and DNA ligase I joins the DNA.

Genes
M6_Spy1594: DNA polymerase III, epsilon chain [K02342; EC 2.7.7.7]
M6_Spy0977: DNA polymerase III alpha subunit [K02337; EC 2.7.7.7]
M6_Spy1680: DNA polymerase III alpha subunit [K03763; EC 2.7.7.7]
M6_Spy1086: DNA polymerase III subunit gamma/tau [K02343; EC 2.7.7.7]
M6_Spy0357: DNA polymerase III, delta' subunit [K02341; EC 2.7.7.7]
M6_Spy1121: DNA polymerase III, delta subunit [K02340; EC 2.7.7.7]
M6_Spy0002: DNA polymerase III beta chain [K02338; EC 2.7.7.7]
M6_Spy1853: Replicative DNA helicase [K02314; EC 5.6.2.3]
M6_Spy0616: DNA primase [K02316; EC 2.7.7.101]
M6_Spy1566: Phage single-strand DNA binding protein [K03111]
M6_Spy0151: Single-strand DNA binding protein [K03111]
M6_Spy0879: Ribonuclease HII [K03470; EC 3.1.26.4]
M6_Spy1576: Ribonuclease HIII [K03471; EC 3.1.26.4]
M6_Spy0205: DNA polymerase I [K02335; EC 2.7.7.7]
M6_Spy0590: NAD-dependent DNA ligase [K01972; EC 6.5.1.2]
